One subsystem of filtered-Reactions.tbl (DriesClose/Validation-PaRMMoSaHN), a genome-scale metabolic model of an organism or community that the file does not name: 9 reactions and 1 gene.

1. L-Leucine:2-oxoglutarate aminotransferase, EC 2.6.1.42
   2-Oxoglutarate + L-Leucine ⇌ L-Glutamate + 4MOP  (cytosol)
   Genes: KMAKEL_03075
   KEGG R01090; MetaNetX MNXR96229

2. L-Valine:2-oxoglutarate aminotransferase, EC 2.6.1.42
   2-Oxoglutarate + L-Valine ⇌ L-Glutamate + 3-Methyl-2-oxobutanoate  (cytosol)
   Genes: KMAKEL_03075
   KEGG R01214; MetaNetX MNXR96230

3. L-Isoleucine:2-oxoglutarate aminotransferase, EC 2.6.1.42
   2-Oxoglutarate + L-Isoleucine ⇌ L-Glutamate + 3MOP  (cytosol)
   Genes: KMAKEL_03075
   KEGG R02199; MetaNetX MNXR96228

4. (S)-3-methyl-2-oxopentanoate:NAD+ 2-oxidoreductase (CoA-methylbutanoylating), EC 1.2.1.25
   NAD + CoA + 3MOP → CO2 + NADH + 2-Methylbutyryl-CoA  (cytosol)
   MetaNetX MNXR102174

5. 3-methyl-2-oxobutanoate:NAD+ oxidoreductase (CoA-mehtylpropanoylating), EC 1.2.1.25
   NAD + CoA + 3-Methyl-2-oxobutanoate → CO2 + NADH + Isobutyryl-CoA  (cytosol)
   KEGG R01210; MetaNetX MNXR102173

6. 4-methyl-2-oxopentanoate:NAD+ oxidoreductase (CoA-mehtylpropanoylating), EC 1.2.1.25
   NAD + CoA + 4MOP → CO2 + NADH + Isovaleryl-CoA  (cytosol)
   KEGG R01651; MetaNetX MNXR102172

7. (S)-3-Hydroxybutanoyl-CoA hydro-lyase, EC 4.2.1.150
   (S)-3-Hydroxybutyryl-CoA ⇌ H2O + Crotonyl-CoA  (cytosol)
   KEGG R03026; MetaNetX MNXR97883

8. (3R)-3-Hydroxybutanoyl-CoA hydro-lyase, EC 4.2.1.150
   (R)-3-Hydroxybutanoyl-CoA ⇌ H2O + Crotonyl-CoA  (cytosol)
   KEGG R03027; MetaNetX MNXR107898

9. rxn03874, EC 4.2.1.150
   H+ + H2O + Crotonyl-CoA ⇌ 3-Hydroxybutanoyl-CoA  (cytosol)
   KEGG R05595; MetaNetX MNXR109706

Subsystem: L-isoleucine degradation I